# Sulfur metabolism - Streptococcus pneumoniae AP200 (serotype 11A)
KEGG pathway snp00920
Organism: Streptococcus pneumoniae AP200 (serotype 11A) (Prokaryotes > Bacteria > Bacilli > Streptococcus)
Genes are placed on KEGG's reference pathway by orthology. The organism may not use every step.
Class: Metabolism > Energy metabolism

Sulfur is an essential element for life and the metabolism of organic sulfur compounds plays an important role in the global sulfur cycle. Sulfur occurs in various oxidation states ranging from +6 in sulfate to -2 in sulfide (H2S). Sulfate reduction can occur in both an energy consuming assimilatory pathway and an energy producing dissimilatory pathway. The assimilatory pathway, which is found in a wide range of organisms, produces reduced sulfur compounds for the biosynthesis of S-containing amino acids and does not lead to direct excretion of sulfide. In the dissimilatory pathway, which is restricted to obligatory anaerobic bacterial and archaeal lineages, sulfate (or sulfur) is the terminal electron acceptor of the respiratory chain producing large quantities of inorganic sulfide. Both pathways start from the activation of sulfate by reaction with ATP to form adenylyl sulfate (APS). In the assimilatory pathway APS is converted to 3'-phosphoadenylyl sulfate (PAPS) and then reduced to sulfite, and sulfite is further reduced to sulfide by the assimilatory sulfite reductase. In the dissimilatory pathway APS is directly reduced to sulfite, and sulfite is further reduced to sulfide by the dissimilatory sulfite reductase. The capacity for oxidation of sulfur is quite widespread among bacteria and archaea, comprising phototrophs and chemolithoautotrophs. The SOX (sulfur-oxidation) system is a well-known sulfur oxidation pathway and is found in both photosynthetic and non-photosynthetic sulfur-oxidizing bacteria. Green sulfur bacteria and purple sulfur bacteria carry out anoxygenic photosynthesis with reduced sulfur compounds such as sulfide and elemental sulfur, as well as thiosulfate (in some species with the SOX system), as the electron donor for photoautotrophic growth. In some chemolithoautotrophic sulfur oxidizers (such as Thiobacillus denitrificans), it has been suggested that dissimilatory sulfur reduction enzymes operate in the reverse direction, forming a sulfur oxidation pathway from sulfite to APS and then to sulfate.

Cysteine biosynthesis, serine => cysteine (module M00021, complete in this genome)
1. L-Serine => O-Acetyl-L-serine. L-Serine + Acetyl-CoA <=> O-Acetyl-L-serine + CoA (R00586, EC 2.3.1.30). Catalysed by serine O-acetyltransferase: SPAP_0580.
2. O-Acetyl-L-serine + Hydrogen sulfide => L-Cysteine. O-Acetyl-L-serine + Hydrogen sulfide <=> L-Cysteine + Acetate (R00897, EC 2.5.1.47). Catalysed by cysteine synthase: SPAP_2253.

Further reactions
- 3'-Phosphoadenylyl sulfate => Adenylyl sulfate. 3'-Phosphoadenylyl sulfate + H2O <=> Adenylyl sulfate + Orthophosphate (R00508, EC 3.1.3.7). Catalysed by bifunctional oligoribonuclease and PAP phosphatase NrnA: SPAP_1325.
- O-Succinyl-L-homoserine + Hydrogen sulfide => Succinate + L-Homocysteine. O-Succinyl-L-homoserine + Hydrogen sulfide <=> L-Homocysteine + Succinate (R01288, EC 2.5.1.48). Catalysed by cystathionine gamma-synthase: SPAP_1547.
- L-Homoserine => O-Succinyl-L-homoserine. Succinyl-CoA + L-Homoserine <=> CoA + O-Succinyl-L-homoserine (R01777, EC 2.3.1.46). Catalysed by homoserine O-succinyltransferase/O-acetyltransferase: SPAP_1597.

Compounds on the reference map, across all species
Acetate; Succinate; 3'-Phosphoadenylyl sulfate; Adenosine 3',5'-bisphosphate; Sulfate; L-Serine; Acetaldehyde; Sulfur; Sulfite; L-Cysteine; L-Homocysteine; Adenylyl sulfate; Taurine; L-Homoserine; Hydrogen sulfide; Thiosulfate; Methanethiol; Dimethyl sulfide; O-Acetyl-L-serine; O-Succinyl-L-homoserine; Trithionate; Tetrathionate; 2-(Methylthio)ethanesulfonate; S,S-Dimethyl-beta-propiothetin; 3-(Methylthio)propanoate; Dimethyl sulfone; Dimethyl sulfoxide; Methanesulfonic acid; Alkanesulfonate; S-Sulfanylglutathione; Polysulfide; 3-(Methylthio)propanoyl-CoA; 3-(Methylthio)acryloyl-CoA; Protein-trisulfide

Modules complete in this genome
- Cysteine biosynthesis, serine => cysteine (M00021)

Related pathways
- Glycine, serine and threonine metabolism; Cysteine and methionine metabolism; Methane metabolism
